Pyruvate metabolism in Cytobacillus oceanisediminis 2691
Subsystem of KBase model GCF_000294775.2, a genome-scale metabolic model of Cytobacillus oceanisediminis 2691. It holds 8 reactions and 11 genes.
The model file names no subsystems; reactions are grouped by the subsystem or pathway that their identifiers have in BiGG, VMH, KEGG or MetaCyc, so a group may be only a fragment of its pathway.

reaction | equation | compartment | EC | gene rule | PMID
(S)-lactaldehyde:NAD+ oxidoreductase | H2O + NAD + L-Lactaldehyde <-> NADH + 2 H+ + L-Lactate | cytosol | 1.2.1.-, 1.2.1.21, 1.2.1.22 | A361_RS14595 and A361_RS04100 | -
(S)-Lactate:ferricytochrome-c 2-oxidoreductase | 2 Cytochrome c3+ + L-Lactate <-> Pyruvate + 2 H+ + 2 Cytochrome c2+ | cytosol | 1.1.2.3 | A361_RS26705 and A361_RS02260 | -
Acetyl-CoA:formate C-acetyltransferase | Acetyl-CoA + Formate <-> CoA + Pyruvate | cytosol | 2.3.1.54 | A361_RS12980 | -
(R)-S-Lactoylglutathione hydrolase | H2O + (R)-S-Lactoylglutathione -> GSH + H+ + D-Lactate | cytosol | 3.1.2.6 | A361_RS19970 | -
(R)-S-Lactoylglutathione methylglyoxal-lyase (isomerizing) | (R)-S-Lactoylglutathione <-> GSH + 2-Oxopropanal | cytosol | 4.4.1.5 | A361_RS27335 | -
acetyl-CoA:glyoxylate C-acetyltransferase (thioester-hydrolysing, carboxymethyl-forming) | H2O + Acetyl-CoA + Glyoxalate -> CoA + H+ + L-Malate | cytosol | 2.3.3.9, 4.1.3.2 | A361_RS17855 | -
(S)-Malate:(acceptor) oxidoreductase | FAD + H+ + L-Malate <-> Oxaloacetate + FADH2 | cytosol | 1.1.5.4 | A361_RS26575 | -
(S)-Malate:NADP+ oxidoreductase(oxaloacetate-decarboxylating) | NADP + L-Malate -> NADPH + CO2 + Pyruvate | cytosol | 1.1.1.40 | A361_RS11365 and A361_RS22230 | -

Genes: A361_RS26575, A361_RS26705, A361_RS02260, A361_RS14595, A361_RS04100, A361_RS11365, A361_RS22230, A361_RS19970, A361_RS12980, A361_RS17855, A361_RS27335